One subsystem of Generic genome-scale metabolic model of Homo sapiens (WalhoutLab/eFPA), a genome-scale metabolic model of Homo sapiens: 13 reactions and 10 genes.

1. Medium-Chain Acyl Coenzyme A Dehydrogenase, EC 1.3.8.7, 1.3.8.8
   4(R),8-dimethyl-nonanoyl-CoA + FAD -> 4(R),8-dimethyl-trans-2-nonenoyl-CoA + FADH2  (mitochondria)
   Genes: ACADL or ACADM
   Evidence: PMID 10407780, 9819701, 9469587

2. HMR_3523, EC 4.2.1.17
   4(R),8-dimethyl-trans-2-nonenoyl-CoA + H2O -> 3(S)-hydroxy-4(R),8-dimethyl-nonanoyl-CoA  (mitochondria)
   Genes: HADHA and EHHADH and ECHS1
   Evidence: PMID 10407780, 9819701, 9469587

3. HMR_3524, EC 1.1.1.35, 1.1.1.211
   3(S)-hydroxy-4(R),8-dimethyl-nonanoyl-CoA + NAD+ -> 3-oxo-4(R),8-dimethyl-nonanoyl-CoA + H+ + NADH  (mitochondria)
   Genes: HSD17B10 and HADHA and HADH
   Evidence: PMID 10407780, 9819701, 9469587

4. HMR_3525, EC 2.3.1.16, 1.1.1.211
   3-oxo-4(R),8-dimethyl-nonanoyl-CoA + CoA -> 2(R),6-dimethyl-heptanoyl-CoA + acetyl-CoA  (mitochondria)
   Genes: HADHA and HADHB and ACAA2
   Evidence: PMID 10407780, 9819701, 9469587

5. HMR_3526, EC 5.1.99.4
   2(R),6-dimethyl-heptanoyl-CoA -> 2(S),6-dimethyl-heptanoyl-CoA  (mitochondria)
   Genes: AMACR
   Evidence: PMID 10407780, 9819701, 9469587

6. HMR_3527, EC 1.3.8.7, 1.3.8.8
   2(S),6-dimethyl-heptanoyl-CoA + FAD -> 2,6-dimethyl-trans-2-heptenoyl-CoA + FADH2  (mitochondria)
   Genes: ACADL or ACADM
   Evidence: PMID 10407780, 9819701, 9469587

7. HMR_3528, EC 4.2.1.17
   2,6-dimethyl-trans-2-heptenoyl-CoA + H2O -> 3(S)-hydroxy-2(S),6-dimethyl-heptanoyl-CoA  (mitochondria)
   Genes: HADHA and EHHADH and ECHS1
   Evidence: PMID 9469587, 10407780, 9819701

8. HMR_3529, EC 1.1.1.35, 1.1.1.211
   3(S)-hydroxy-2(S),6-dimethyl-heptanoyl-CoA + NAD+ -> 3-oxo-(2S)-methylisocapryloyl-CoA + H+ + NADH  (mitochondria)
   Genes: HSD17B10 and HADHA and HADH
   Evidence: PMID 10407780, 9819701, 9469587

9. HMR_3530, EC 2.3.1.16, 1.1.1.211
   3-oxo-(2S)-methylisocapryloyl-CoA + CoA -> 4-methyl-pentanoyl-CoA + propanoyl-CoA  (mitochondria)
   Genes: HADHA and HADHB and ACAA2
   Evidence: PMID 10407780, 9819701, 9469587

10. HMR_3531, EC 1.3.8.7, 1.3.8.8
   4-methyl-pentanoyl-CoA + FAD -> 4-methyl-trans-2-pentenoyl-CoA + FADH2  (mitochondria)
   Genes: ACADL or ACADM
   Evidence: PMID 9469587, 9819701, 10407780

11. HMR_3532, EC 4.2.1.17
   4-methyl-trans-2-pentenoyl-CoA + H2O -> 3(S)-hydroxy-4-methyl-pentanoyl-CoA  (mitochondria)
   Genes: HADHA and EHHADH and ECHS1
   Evidence: PMID 10407780, 9819701, 9469587

12. HMR_3533, EC 1.1.1.35, 1.1.1.211
   3(S)-hydroxy-4-methyl-pentanoyl-CoA + NAD+ -> 3-oxo-4-methyl-pentanoyl-CoA + H+ + NADH  (mitochondria)
   Genes: HSD17B10 and HADHA and HADH
   Evidence: PMID 10407780, 9819701, 9469587

13. HMR_3534, EC 2.3.1.16, 1.1.1.211
   3-oxo-4-methyl-pentanoyl-CoA + CoA -> acetyl-CoA + isobutyryl-CoA  (mitochondria)
   Genes: HADHA and HADHB and ACAA2
   Evidence: PMID 10407780, 9819701, 9469587

Subsystem: Beta oxidation of branched-chain fatty acids (mitochondrial)